Gut microbiome atlas model msp_0881: Streptomycin biosynthesis
Organism: Haemophilus parainfluenzae (metagenomic species pangenome msp_0881)
6 reactions.
The model file names no subsystems; reactions are grouped by the subsystem or pathway that their identifiers have in BiGG, VMH, KEGG or MetaCyc, so a group may be only a fragment of its pathway.

reaction | equation | compartment | EC | gene rule | PMID
rxn00216: ATP:D-glucose 6-phosphotransferase | ATP + D-Glucose => ADP + D-glucose-6-phosphate | cytosol | 2.7.1.1, 2.7.1.2 | - | -
rxn00879: myo-Inositol:NAD+ 2-oxidoreductase | NADH + H+ + 2-Inosose => NAD + L-Inositol | cytosol | 1.1.1.18 | - | -
rxn00883: 1D-myo-Inositol 3-phosphate phosphahydrolase | H2O + Inositol 3-phosphate => Phosphate + H+ + L-Inositol | cytosol | 3.1.3.25 | - | -
rxn01997: dTDPglucose 4,6-hydro-lyase | dTDPglucose => H2O + dTDP-4-oxo-6-deoxy-D-glucose | cytosol | 4.2.1.46 | - | -
rxn02000: dTDP-4-dehydro-6-deoxy-D-glucose 3,5-epimerase | dTDP-4-oxo-6-deoxy-D-glucose <=> dTDP-4-oxo-L-rhamnose | cytosol | 5.1.3.13 | - | -
rxn02003: dTDP-6-deoxy-L-mannose:NADP+ 4-oxidoreductase | NADPH + H+ + dTDP-4-oxo-L-rhamnose => NADP + dTDP-rhamnose | cytosol | 1.1.1.133 | - | -